Lactobacillus iners AB-1 (Tjmoutinho/Lactobacillus): Nicotinate and nicotinamide metabolism
Organism: Lactobacillus iners
8 reactions and 7 genes.
The model file names no subsystems; reactions are grouped by the subsystem or pathway that their identifiers have in BiGG, VMH, KEGG or MetaCyc, so a group may be only a fragment of its pathway.

1. Nicotinamide amidohydrolase, EC 3.5.1.19, 3.5.1.4
   H2O + Nicotinamide -> NH3 + Niacin  (cytosol)
   Genes: 713605_._5_._peg_._660

2. Nicotinate D-ribonucleotide:diphosphate phosphoribosyltransferase, EC 2.4.2.11
   PPi + Nicotinate ribonucleotide <-> PRPP + Niacin  (cytosol)
   Genes: 713605_._5_._peg_._73

3. Nicotinate-nucleotide:pyrophosphate phosphoribosyltransferase (carboxylating), EC 2.4.2.19
   H+ + PRPP + Quinolinate -> CO2 + PPi + Nicotinate ribonucleotide  (cytosol)
   Genes: 713605_._5_._peg_._219

4. ATP:nicotinamide-nucleotide adenylyltransferase, EC 2.7.7.1, 2.7.7.18
   ATP + Nicotinate ribonucleotide <-> PPi + Deamido-NAD  (cytosol)
   Genes: 713605_._5_._peg_._840 or 713605_._5_._peg_._840

5. deamido-NAD+:ammonia ligase (AMP-forming), EC 6.3.1.5, 6.3.5.1
   ATP + NH3 + Deamido-NAD -> NAD + PPi + AMP + 2 H+  (cytosol)
   Genes: 713605_._5_._peg_._72

6. ATP:N-ribosylnicotinamide 5'-phosphotransferase, EC 2.7.1.22
   ATP + N-Ribosylnicotinamide <-> ADP + H+ + Nicotinamide ribonucleotide  (cytosol)
   Genes: 713605_._5_._peg_._1058

7. ATP:nicotinamide-nucleotide adenylyltransferase, EC 2.7.7.1, 2.7.7.18
   ATP + Nicotinamide ribonucleotide <-> NAD + PPi  (cytosol)
   Genes: 713605_._5_._peg_._840

8. ATP:NAD+ 2'-phosphotransferase, EC 2.7.1.23
   ATP + NAD <-> NADP + ADP + H+  (cytosol)
   Genes: 713605_._5_._peg_._140

Genes: 713605_._5_._peg_._219, 713605_._5_._peg_._660, 713605_._5_._peg_._840, 713605_._5_._peg_._73, 713605_._5_._peg_._1058, 713605_._5_._peg_._140, 713605_._5_._peg_._72